Nicotinate and nicotinamide metabolism in Firmicutes bacterium CAG:103 (metagenomic species pangenome msp_0654)
Subsystem of Gut microbiome atlas model msp_0654, a genome-scale metabolic model of Firmicutes bacterium CAG:103 (metagenomic species pangenome msp_0654). It holds 15 reactions.
The model file names no subsystems; reactions are grouped by the subsystem or pathway that their identifiers have in BiGG, VMH, KEGG or MetaCyc, so a group may be only a fragment of its pathway.

- ATP + NAD => NADP + ADP in the cytosol. ATP:NAD+ 2'-phosphotransferase (EC 2.7.1.23), no gene assigned.
- O2 + L-Aspartate => H2O2 + H+ + Iminoaspartate in the cytosol. L-aspartate oxidase (EC 1.4.3.16), no gene assigned.
- H2O + Maleamate => NH3 + Maleate in the cytosol. Pyrazinamidase (EC 3.5.1.-), no gene assigned.
- ATP + Nicotinamide ribonucleotide <=> NAD + PPi in the cytosol. ATP:nicotinamide-nucleotide adenylyltransferase (EC 2.7.7.1, 2.7.7.18), no gene assigned.
- ATP + NH3 + Deamido-NAD => NAD + PPi + AMP in the cytosol. Deamino-NAD+:ammonia ligase (AMP-forming) (EC 6.3.1.5), no gene assigned.
- H2O + ATP + L-Glutamine + Deamido-NAD => NAD + PPi + AMP + L-Glutamate in the cytosol. Deamido-NAD+:L-glutamine amido-ligase (AMP-forming) (EC 6.3.5.1), no gene assigned.
- PPi + Nicotinate ribonucleotide <=> H+ + PRPP + Niacin in the cytosol. Nicotinate D-ribonucleotide:pyrophosphate phosphoribosyltransferase (EC 2.4.2.11), no gene assigned.
- CO2 + PPi + Nicotinate ribonucleotide <=> 2 H+ + PRPP + Quinolinate in the cytosol. Nicotinate-nucleotide:pyrophosphate phosphoribosyltransferase (EC 2.4.2.19), no gene assigned.
- Phosphate + Nicotinate D-ribonucleoside <=> Niacin + Ribose 1-phosphate in the cytosol. Nicotinate D-ribonucleoside:orthophosphate ribosyltransferase (EC 2.4.2.1), no gene assigned.
- Phosphate + N-Ribosylnicotinamide <=> Nicotinamide + Ribose 1-phosphate in the cytosol. N-Ribosylnicotinamide:orthophosphate ribosyltransferase (EC 2.4.2.1), no gene assigned.
- H2O + Nicotinamide ribonucleotide => NH3 + Nicotinate ribonucleotide in the cytosol. Nicotinamide-D-ribonucleotide amidohydrolase (EC 3.5.1.42), no gene assigned.
- ATP + Nicotinate ribonucleotide <=> PPi + Deamido-NAD in the cytosol. ATP:nicotinamide-nucleotide adenylyltransferase (EC 2.7.7.1, 2.7.7.18), no gene assigned.
- H2O + Nicotinate ribonucleotide => Phosphate + H+ + Nicotinate D-ribonucleoside in the cytosol. Nicotinate D-ribonucleotide phosphohydrolase (EC 3.1.3.5), no gene assigned.
- H2O + Nicotinamide ribonucleotide => Phosphate + H+ + N-Ribosylnicotinamide in the cytosol. Nicotinamide ribonucleotide phosphohydrolase (EC 3.1.3.5), no gene assigned.
- ATP + N-Ribosylnicotinamide => ADP + Nicotinamide ribonucleotide in the cytosol. ATP:N-ribosylnicotinamide 5'-phosphotransferase (EC 2.7.1.22), no gene assigned.